AGORA2 Escherichia coli DEC5B: Vitamin B2 metabolism
Organism: Escherichia coli DEC5B
15 reactions and 19 genes.

1. 3,4-Dihydroxy-2-butanone-4-phosphate synthase, EC 4.1.99.12
   D-ribulose 5-phosphate(2-) → 3,4-dihydroxy-2-butanone 4-phosphate + Formate + H+  (cytosol)
   Genes: 868156.3.4003_6.peg
   MetaNetX MNXR26412

2. riboflavin synthase, EC 2.5.1.9
   4-(1-D-Ribitylamino)-5-aminouracil + 3,4-dihydroxy-2-butanone 4-phosphate → 6,7-Dimethyl-8-(1-D-ribityl)lumazine + 2 H2O + phosphate  (cytosol)
   Genes: 868156.3.634_8.peg
   MetaNetX MNXR82301

3. riboflavin synthase, EC 2.5.1.9
   2 6,7-Dimethyl-8-(1-D-ribityl)lumazine → 4-(1-D-Ribitylamino)-5-aminouracil + Riboflavin  (cytosol)
   Genes: 868156.3.2168_10.peg
   MetaNetX MNXR84099

4. Riboflavin Kinase, EC 2.7.1.26
   ATP + Riboflavin → ADP + FMN + H+  (cytosol)
   Genes: 868156.3.138_19_17.peg
   KEGG R00549; MetaNetX MNXR103429

5. Acid Phosphatase (FMN), EC 3.1.3.2
   FMN + H2O → phosphate + Riboflavin  (cytosol)
   Genes: WP_000985542.1 or WP_000114288.1
   MetaNetX MNXR68280

6. FMN Adenylyltransferase, EC 2.7.7.2
   ATP + FMN + H+ → FAD + Diphosphate  (cytosol)
   Genes: 868156.3.138_19_17.peg
   Rhea 17240; KEGG R00161; MetaNetX MNXR95501

7. FMN reductase, EC 1.5.1.29
   FMN + H+ + NADH → Reduced FMN + NAD+  (cytosol)
   Genes: ECDEC5B_RS18830
   MetaNetX MNXR69003

8. diaminohydroxyphosphoribosylaminopryrimidine deaminase (25drapp), EC 3.5.4.26
   2,5-Diamino-6-(ribosylamino)-4-(3H)-pyrimidinone 5-phosphate + H2O + H+ → 5-Amino-6-(5-phosphoribosylamino)uracil + Ammonium  (cytosol)
   Genes: 868156.3.633_2_5.peg

9. 5-amino-6-(5-phosphoribosylamino)uracil reductase, EC 1.1.1.193
   5-Amino-6-(5-phosphoribosylamino)uracil + H+ + NADPH → 5-Amino-6-(5-phosphoribitylamino)uracil + NADP+  (cytosol)
   Genes: 868156.3.633_2_5.peg
   MetaNetX MNXR745

10. pyrimidine phosphatase, EC 3.1.3.-
   5-Amino-6-(5-phosphoribitylamino)uracil + H2O → 4-(1-D-Ribitylamino)-5-aminouracil + phosphate  (cytosol)
   Genes: WP_001359304.1
   MetaNetX MNXR4352

11. Ferroxidase, EC 1.16.3.1
   4 Fe2+ + 4 H+ + O2 → 4 Fe3+ + 2 H2O  (cytosol)
   Genes: ECDEC5B_RS19475
   MetaNetX MNXR2250

12. GTP cyclohydrolase II, EC 3.5.4.25
   GTP + 3 H2O → 2,5-Diamino-6-hydroxy-4-(5-phosphoribosylamino)-pyrimidine + Formate + 2 H+ + Diphosphate  (cytosol)
   Genes: 868156.3.1758.peg
   MetaNetX MNXR2835

13. diaminohydroxyphosphoribosylaminopyrimidine deaminase, EC 3.5.4.26
   2,5-Diamino-6-hydroxy-4-(5-phosphoribosylamino)-pyrimidine + H2O + H+ → 5-Amino-6-(5-phosphoribosylamino)uracil + Ammonium  (cytosol)
   Genes: (ECDEC5B_RS21815 and ECDEC5B_RS21815) or (WP_000012247.1 or ECDEC5B_RS08225)
   MetaNetX MNXR82287

14. GTP diphosphokinase, EC 2.7.6.5
   ATP + GTP → AMP + Guanosine 3-diphosphate 5-triphosphate + H+  (cytosol)
   Genes: ECDEC5B_RS08750 or ECDEC5B_RS03720 or WP_000226815.1
   MetaNetX MNXR69192

15. 5-Nucleotidase (dTMP), EC 3.1.3.35, 3.1.3.5, 3.1.3.89
   H2O + NMN → phosphate + N-Ribosylnicotinamide  (cytosol)
   Genes: ECDEC5B_RS21485 or ECDEC5B_RS01660
   MetaNetX MNXR15016